One subsystem of Path2Models BMID000000140732, a genome-scale metabolic model of Methanococcus maripaludis (strain C5 / ATCC BAA-1333): 5 reactions and 6 genes.
The model assigns no subsystems; reactions are grouped by the KEGG pathway of their KEGG reaction, so a group may be only a fragment of its pathway. Arrows are two-way because the pipeline did not curate directions.

- H(+) + 4-Hydroxy-3-polyprenylbenzoate ⇌ CO(2) + 2-Polyprenylphenol in the intracellular. 4-hydroxy-3-polyprenylbenzoate carboxy-lyase (EC 4.1.1.-), encoded by MMARC5_RS00130.
- H(+) + 4-hydroxy-3-octaprenylbenzoate ⇌ CO(2) + 2-octaprenylphenol in the intracellular. 3-octaprenyl-4-hydroxybenzoate carboxy-lyase (EC 4.1.1.-), encoded by MMARC5_RS00130 or MetaCyc_GJ2R_26_MONOMER or MetaCyc_GJ2R_313_MONOMER.
- 2-oxoglutarate + L-tyrosine zwitterion ⇌ 3-(4-hydroxyphenyl)pyruvate + L-glutamate in the intracellular. L-tyrosine:2-oxoglutarate aminotransferase (EC 2.6.1.1, 2.6.1.5, 2.6.1.57, 2.6.1.9), encoded by MMARC5_RS02615 or hisC.
- H(+) + diphosphate(3-) + 4-Hydroxy-3-polyprenylbenzoate ⇌ 4-hydroxybenzoate + all-trans-Polyprenyl diphosphate in the intracellular. Polyisopentenylpyrolinate:4-hydroxybenzoate nonaprenyltransferase (EC 2.5.1.-, 2.5.1.39), encoded by MMARC5_RS08865.
- 4-hydroxybenzoate + all-trans-Octaprenyl diphosphate ⇌ diphosphate(3-) + 4-hydroxy-3-octaprenylbenzoate in the intracellular. all-trans-octaprenyl-diphosphate:4-hydroxybenzoate 3-octaprenyltransferase (EC 2.5.1.-, 2.5.1.39), encoded by MMARC5_RS08865.

Subsystem: Ubiquinone and other terpenoid-quinone biosynthesis